One subsystem of 1491.662 (emmamglass/PATHGENN), a genome-scale metabolic model of Clostridium botulinum: 3 reactions and 3 genes.
The model file names no subsystems; reactions are grouped by the subsystem or pathway that their identifiers have in BiGG, VMH, KEGG or MetaCyc, so a group may be only a fragment of its pathway.
Gene identifiers with a prefix, such as cbo:CBO3201, appear to be sequence matches in KEGG and can belong to other species.

- NADPH + H+ + Acetoacetyl-CoA <-> NADP + (S)-3-Hydroxybutyryl-CoA in the cytosol. (S)-3-Hydroxybutanoyl-CoA:NADP+ oxidoreductase (EC 1.1.1.157), encoded by cbo:CBO3201.
- 4-Carboxymuconolactone + H+ -> CO2 + 3-oxoadipate-enol-lactone in the cytosol. 4-Carboxymuconolactone carboxy-lyase (EC 4.1.1.44), encoded by gsu:GSU1313.
- 3-oxoadipate-enol-lactone + H2O <-> 3-Oxoadipate + H+ in the cytosol. 4-Carboxymethylbut-3-en-4-olide enol-lactonohydrolase (EC 3.1.1.24), encoded by flu:CHH17_10350.

Subsystem: Benzoate degradation